Folate metabolism in Enterococcus faecium 9930238 2
Subsystem of AGORA2 Enterococcus faecium 9930238 2, a genome-scale metabolic model of Enterococcus faecium 9930238 2, version 2.01. It holds 11 reactions and 12 genes.

1. Meso-diaminopimelate D-dehydrogenase, EC 1.4.1.16
   meso-2,6-Diaminoheptanedioate + Water + Nicotinamide adenine dinucleotide phosphate <=> proton + L-2-Amino-6-oxopimelate + Nicotinamide adenine dinucleotide phosphate - reduced + Ammonium  (cytosol)
   Genes: 1157440.3.1150.peg
   MetaNetX MNXR93769

2. dihydrofolate synthase, EC 6.3.2.12
   ATP + Dihydropteroate + L-glutamate => ADP + 7,8-Dihydrofolate + proton + hydrogenphosphate  (cytosol)
   Genes: 1157440.3.896_11_19.peg
   MetaNetX MNXR32670

3. dihydrofolate reductase, EC 1.5.1.3
   7,8-Dihydrofolate + Nicotinamide adenine dinucleotide phosphate <=> Folate + Nicotinamide adenine dinucleotide phosphate - reduced  (cytosol)
   Genes: SGY_RS10085 or SGY_RS12900 or SGY_RS09645
   MetaNetX MNXR2269

4. Dihydrofolate Reductase, EC 1.5.1.3
   7,8-Dihydrofolate + proton + Nicotinamide adenine dinucleotide phosphate - reduced <=> Nicotinamide adenine dinucleotide phosphate + 5,6,7,8-Tetrahydrofolate  (cytosol)
   Genes: 1157440.3.1598_12.peg or 1157440.3.1688_12.peg or 1157440.3.2289_12.peg
   Rhea 15012; KEGG R00939; MetaNetX MNXR97401

5. TetrahydrofolateL-glutamate gamma-ligase (ADP-forming), EC 6.3.2.17
   ATP + L-glutamate + 5,6,7,8-Tetrahydrofolate => ADP + proton + hydrogenphosphate + Tetrahydrofolyl-[Glu](2)  (cytosol)
   Genes: 1157440.3.896_11_19.peg
   MetaNetX MNXR82872

6. Formate-Tetrahydrofolate Ligase, EC 6.3.2.17
   ATP + Formate + 5,6,7,8-Tetrahydrofolate => 10-Formyltetrahydrofolate + ADP + hydrogenphosphate  (cytosol)
   Genes: SGY_RS11850
   MetaNetX MNXR2319

7. Folylpolyglutamate Synthetase (10Fthf), EC 6.3.2.17
   10-Formyltetrahydrofolate + ATP + 4 L-glutamate => 10-formyltetrahydrofolate-[Glu](5) + ADP + 3 Water + proton + hydrogenphosphate  (cytosol)
   Genes: SGY_RS14285 and SGY_RS14285
   MetaNetX MNXR81305

8. Methenyltetrahydrofolate Cyclohydrolase, EC 3.5.4.9
   Water + 5,10-Methenyltetrahydrofolate <=> 10-Formyltetrahydrofolate + proton  (cytosol)
   Genes: SGY_RS11850 or (SGY_RS14700 and SGY_RS14700)
   Rhea 23703; KEGG R01655; MetaNetX MNXR101748

9. 5-Formethyltetrahydrofolate Cyclo-Ligase, EC 6.3.3.2
   5-formyltetrahydrofolate(2-) + ATP => ADP + 5,10-Methenyltetrahydrofolate + hydrogenphosphate  (cytosol)
   Genes: SGY_RS10110
   Rhea 10491; KEGG R02301; MetaNetX MNXR99668

10. Methylenetetrahydrofolate Dehydrogenase (NADP), EC 1.5.1.5
   5,10-Methylenetetrahydrofolate + Nicotinamide adenine dinucleotide phosphate <=> 5,10-Methenyltetrahydrofolate + Nicotinamide adenine dinucleotide phosphate - reduced  (cytosol)
   Genes: SGY_RS14700 and SGY_RS14700
   Rhea 22815; KEGG R01220; MetaNetX MNXR101749

11. methylenetetrahydrofolate reductase NADPH2, EC 1.5.1.20
   5-Methyltetrahydrofolate + Nicotinamide adenine dinucleotide phosphate <=> 2 proton + 5,10-Methylenetetrahydrofolate + Nicotinamide adenine dinucleotide phosphate - reduced  (cytosol)
   MetaNetX MNXR3645